Glyoxylate Metabolism in Escherichia coli (genome 562.13754)
Subsystem of BiGGr 562_13754, a genome-scale metabolic model of Escherichia coli (genome 562.13754). It holds 5 reactions and 4 genes.
The model file names no subsystems; reactions are grouped by the subsystem or pathway that their identifiers have in BiGG, VMH, KEGG or MetaCyc, so a group may be only a fragment of its pathway.

- ATP(4-) + D-glycerate -> 3-phosphonato-D-glycerate(3-) + ADP(3-) + hydron in the cytosol. glycerate kinase (EC 2.7.1.31), encoded by FLPILCDE_00860.
- 2 glyoxylate + hydron -> 2-hydroxy-3-oxopropanoate + CO2 in the cytosol. glyoxalate carboligase (EC 4.1.1.47), encoded by FLPILCDE_00854.
- glyoxylate + hydron + NADH(2-) -> glycolate + NAD(1-) in the cytosol. Glycolate dehydrogenase (NAD) (EC 1.1.1.26, 1.1.1.29, 1.1.1.79), encoded by FLPILCDE_03954 or FLPILCDE_01439.
- glyoxylate + hydron + NADPH(4-) -> glycolate + NADP(3-) in the cytosol. Glycolate dehydrogenase (NADP) (EC 1.1.1.79), encoded by FLPILCDE_01439 or FLPILCDE_03954.
- dehydroglycinate + H2O + hydron -> glyoxylate + ammonium in the cytosol. Dehydroglycine Hydratase, spontaneous (no gene).